Transport, periplasmatic in Escherichia coli PA32 (part 3 of 6)
Subsystem of AGORA2 Escherichia coli PA32, a genome-scale metabolic model of Escherichia coli PA32, version 2.01. It holds 1130 reactions.

371. Copper export via ATPase, periplasmatic (Cut1pp)
   ATP [cytosol] + Cu2+ [cytosol] + Water [cytosol] -> ADP [cytosol] + Cu2+ [periplasm] + proton [cytosol] + hydrogenphosphate [cytosol]

372. cerivastatin-M1-glucuronide diffusion extracellular to periplasm (CVM1GLUCtex)
   cerivastatin-M1-glucuronide [extracellular space] <-> cerivastatin-M1-glucuronide [periplasm]

373. Glucuronate transport in via proton symport cerivastatin-M1-glucuronide, periplasmatic (CVM1GLUCt2pp)
   cerivastatin-M1-glucuronide [periplasm] + proton [periplasm] -> cerivastatin-M1-glucuronide [cytosol] + proton [cytosol]

374. cerivastatin-M23-glucuronide diffusion extracellular to periplasm (CVM23GLUCtex)
   cerivastatin-M23-glucuronide [extracellular space] <-> cerivastatin-M23-glucuronide [periplasm]

375. Glucuronate transport in via proton symport cerivastatin-M23-glucuronide, periplasmatic (CVM23GLUCt2pp)
   cerivastatin-M23-glucuronide [periplasm] + proton [periplasm] -> cerivastatin-M23-glucuronide [cytosol] + proton [cytosol]

376. Cyanate diffusion extracellular to periplasm (CYNTtex)
   Cyanate [extracellular space] <-> Cyanate [periplasm]

377. Cyanate transport via proton symport, periplasmatic (CYNTt2pp)
   Cyanate [periplasm] + proton [periplasm] -> Cyanate [cytosol] + proton [cytosol]

378. Cytidine diffusion extracellular to periplasm (CYTDtex)
   Cytidine [extracellular space] <-> Cytidine [periplasm]

379. cytidine transport in via proton symport, periplasmatic (CYTDt2pp)
   Cytidine [periplasm] + proton [periplasm] -> Cytidine [cytosol] + proton [cytosol]

380. Cytidine Transport in via Sodium Symport, periplasmatic (CYTDt4pp)
   Cytidine [periplasm] + Sodium [periplasm] -> Cytidine [cytosol] + Sodium [cytosol]

381. Clonazepam diffusion extracellular to periplasm (CZPtex)
   Clonazepam [extracellular space] <-> Clonazepam [periplasm]

382. Deaminated Amiodarone Glucuronide (M14) diffusion extracellular to periplasm (DAA_GLCtex)
   Deaminated Amiodarone Glucuronide (M14) [extracellular space] <-> Deaminated Amiodarone Glucuronide (M14) [periplasm]

383. Glucuronate transport in via proton symport Deaminated Amiodarone Glucuronide (M14), periplasmatic (DAA_GLCt2pp)
   Deaminated Amiodarone Glucuronide (M14) [periplasm] + proton [periplasm] -> Deaminated Amiodarone Glucuronide (M14) [cytosol] + proton [cytosol]

384. beta-glucuronidase reaction product export Deaminated Amiodarone (M5), periplasmatic (DAAtepp)
   Deaminated Amiodarone (M5) [cytosol] -> Deaminated Amiodarone (M5) [periplasm]

385. Deaminated Amiodarone (M5) diffusion extracellular to periplasm (DAAtex)
   Deaminated Amiodarone (M5) [extracellular space] <-> Deaminated Amiodarone (M5) [periplasm]

386. 2-deoxyadenosine diffusion extracellular to periplasm (DAD_2tex)
   2-deoxyadenosine [extracellular space] <-> 2-deoxyadenosine [periplasm]

387. deoxyadenosine transport in via proton symport reversible, periplasmatic (DADNt2rpp)
   2-deoxyadenosine [periplasm] + proton [periplasm] <-> 2-deoxyadenosine [cytosol] + proton [cytosol]

388. Diclofenac Acyl Glucuronide diffusion extracellular to periplasm (DCF_GLCtex)
   Diclofenac Acyl Glucuronide [extracellular space] <-> Diclofenac Acyl Glucuronide [periplasm]

389. Glucuronate transport in via proton symport Diclofenac Acyl Glucuronide, periplasmatic (DCF_GLCt2pp)
   Diclofenac Acyl Glucuronide [periplasm] + proton [periplasm] -> Diclofenac Acyl Glucuronide [cytosol] + proton [cytosol]

390. beta-glucuronidase reaction product export Diclofenac, periplasmatic (DCFtepp)
   Diclofenac [cytosol] -> Diclofenac [periplasm]

391. Diclofenac diffusion extracellular to periplasm (DCFtex)
   Diclofenac [extracellular space] <-> Diclofenac [periplasm]

392. Deoxycytidine diffusion extracellular to periplasm (DCYTtex)
   Deoxycytidine [extracellular space] <-> Deoxycytidine [periplasm]

393. deoxycytidine transport in via proton symport reversible, periplasmatic (DCYTt2rpp)
   Deoxycytidine [periplasm] + proton [periplasm] <-> Deoxycytidine [cytosol] + proton [cytosol]

394. Di-N-Desethylamiodarone Glucuronide Conjugate (DDEA_Glc)  diffusion extracellular to periplasm (DDEA_GLCtex)
   Di-N-Desethylamiodarone Glucuronide Conjugate (DDEA_Glc) [extracellular space] <-> Di-N-Desethylamiodarone Glucuronide Conjugate (DDEA_Glc) [periplasm]

395. Glucuronate transport in via proton symport Di-N-Desethylamiodarone Glucuronide Conjugate (DDEA_Glc), periplasmatic (DDEA_GLCt2pp)
   Di-N-Desethylamiodarone Glucuronide Conjugate (DDEA_Glc) [periplasm] + proton [periplasm] -> Di-N-Desethylamiodarone Glucuronide Conjugate (DDEA_Glc) [cytosol] + proton [cytosol]

396. beta-glucuronidase reaction product export Di-N-Desethylamiodarone (DDEA), periplasmatic (DDEAtepp)
   Di-N-Desethylamiodarone (DDEA) [cytosol] -> Di-N-Desethylamiodarone (DDEA) [periplasm]

397. Di-N-Desethylamiodarone (DDEA)  diffusion extracellular to periplasm (DDEAtex)
   Di-N-Desethylamiodarone (DDEA) [extracellular space] <-> Di-N-Desethylamiodarone (DDEA) [periplasm]

398. Desmethylastemozole Glucuronide diffusion extracellular to periplasm (DES_ASTZL_GLCtex)
   Desmethylastemozole Glucuronide [extracellular space] <-> Desmethylastemozole Glucuronide [periplasm]

399. Glucuronate transport in via proton symport Desmethylastemozole Glucuronide, periplasmatic (DES_ASTZL_GLCt2pp)
   Desmethylastemozole Glucuronide [periplasm] + proton [periplasm] -> Desmethylastemozole Glucuronide [cytosol] + proton [cytosol]

400. beta-glucuronidase reaction product export Desmethylastemizole, periplasmatic (DES_ASTZLtepp)
   Desmethylastemizole [cytosol] -> Desmethylastemizole [periplasm]

401. Desmethylastemizole diffusion extracellular to periplasm (DES_ASTZLtex)
   Desmethylastemizole [extracellular space] <-> Desmethylastemizole [periplasm]

402. Gemcitabine diffusion extracellular to periplasm (DFDCYTDtex)
   Gemcitabine [extracellular space] <-> Gemcitabine [periplasm]

403. Cytidine Deaminase (Gemcitabine), periplasmatic (DFDCYTDDepp)
   Gemcitabine + Water + proton -> 2,2-Difluorodeoxyuridine + Ammonium  (periplasm)

404. 2,2-Difluorodeoxyuridine diffusion extracellular to periplasm (DFDURItex)
   2,2-Difluorodeoxyuridine [extracellular space] <-> 2,2-Difluorodeoxyuridine [periplasm]

405. Deoxyguanosine diffusion extracellular to periplasm (DGSNtex)
   Deoxyguanosine [extracellular space] <-> Deoxyguanosine [periplasm]

406. deoxyguanosine transport in via proton symport, periplasmatic (DGSNt2pp)
   Deoxyguanosine [periplasm] + proton [periplasm] -> Deoxyguanosine [cytosol] + proton [cytosol]

407. 2,3-dihydroxicinnamic acid diffusion extracellular to periplasm (DHCINNMtex)
   2,3-dihydroxicinnamic acid [extracellular space] <-> 2,3-dihydroxicinnamic acid [periplasm]

408. 2,3-dihydroxicinnamic acid transport in via proton symport reversible, periplasmatic (DHCINNMt2rpp)
   2,3-dihydroxicinnamic acid [periplasm] + proton [periplasm] <-> 2,3-dihydroxicinnamic acid [cytosol] + proton [cytosol]

409. 3-(2,3-Dihydroxyphenyl)propanoate diffusion extracellular to periplasm (DHPPPNtex)
   3-(2,3-Dihydroxyphenyl)propanoate [extracellular space] <-> 3-(2,3-Dihydroxyphenyl)propanoate [periplasm]

410. 3-(2,3-Dihydroxyphenyl)propanoate transport in via proton symport reversible, periplasmatic (DHPPPNt2rpp)
   3-(2,3-Dihydroxyphenyl)propanoate [periplasm] + proton [periplasm] <-> 3-(2,3-Dihydroxyphenyl)propanoate [cytosol] + proton [cytosol]

411. Digoxin 16-Glucuronide diffusion extracellular to periplasm (DIGOXIN_GLCtex)
   Digoxin 16-Glucuronide [extracellular space] <-> Digoxin 16-Glucuronide [periplasm]

412. Glucuronate transport in via proton symport Digoxin 16-Glucuronide, periplasmatic (DIGOXIN_GLCt2pp)
   Digoxin 16-Glucuronide [periplasm] + proton [periplasm] -> Digoxin 16-Glucuronide [cytosol] + proton [cytosol]

413. beta-glucuronidase reaction product export Digoxin, periplasmatic (DIGOXINtepp)
   Digoxin [cytosol] -> Digoxin [periplasm]

414. Digoxin diffusion extracellular to periplasm (DIGOXINtex)
   Digoxin [extracellular space] <-> Digoxin [periplasm]

415. Deoxyinosine diffusion extracellular to periplasm (DINtex)
   Deoxyinosine [extracellular space] <-> Deoxyinosine [periplasm]

416. deoxyinosine transport in via proton symport, periplasmatic (DINSt2pp)
   Deoxyinosine [periplasm] + proton [periplasm] -> Deoxyinosine [cytosol] + proton [cytosol]

417. Deleobuvir Glucuronide diffusion extracellular to periplasm (DLB_GLCtex)
   Deleobuvir Glucuronide [extracellular space] <-> Deleobuvir Glucuronide [periplasm]

418. Glucuronate transport in via proton symport Deleobuvir Glucuronide, periplasmatic (DLB_GLCt2pp)
   Deleobuvir Glucuronide [periplasm] + proton [periplasm] -> Deleobuvir Glucuronide [cytosol] + proton [cytosol]

419. beta-glucuronidase reaction product export Deleobuvir, periplasmatic (DLBtepp)
   Deleobuvir [cytosol] -> Deleobuvir [periplasm]

420. Deleobuvir diffusion extracellular to periplasm (DLBtex)
   Deleobuvir [extracellular space] <-> Deleobuvir [periplasm]

421. Dimethylamine diffusion extracellular to periplasm (DMAtex)
   Dimethylamine [extracellular space] <-> Dimethylamine [periplasm]

422. Dimethylamine transport via proton symport, reversible, periplasmatic (DMAt2rpp)
   Dimethylamine [periplasm] + proton [periplasm] <-> Dimethylamine [cytosol] + proton [cytosol]

423. Dimethyl sulfoxide diffusion extracellular to periplasm (DMSOtex)
   Dimethyl sulfoxide [extracellular space] <-> Dimethyl sulfoxide [periplasm]

424. Dimethyl sulfide diffusion extracellular to periplasm (DMStex)
   Dimethyl sulfide [extracellular space] <-> Dimethyl sulfide [periplasm]

425. beta-glucuronidase reaction product export 5-O-Desmethyl Donepezil, periplasmatic (DNPZ_5DEStepp)
   5-O-Desmethyl Donepezil [cytosol] -> 5-O-Desmethyl Donepezil [periplasm]

426. 5-O-Desmethyl Donepezil diffusion extracellular to periplasm (DNPZ_5DEStex)
   5-O-Desmethyl Donepezil [extracellular space] <-> 5-O-Desmethyl Donepezil [periplasm]

427. beta-glucuronidase reaction product export 6-O-Desmethyldonepezil, periplasmatic (DNPZ_6DEStepp)
   6-O-Desmethyldonepezil [cytosol] -> 6-O-Desmethyldonepezil [periplasm]

428. 6-O-Desmethyldonepezil diffusion extracellular to periplasm (DNPZ_6DEStex)
   6-O-Desmethyldonepezil [extracellular space] <-> 6-O-Desmethyldonepezil [periplasm]

429. Donepezil Metabolite M11 diffusion extracellular to periplasm (DNPZ_M11tex)
   Donepezil Metabolite M11 [extracellular space] <-> Donepezil Metabolite M11 [periplasm]

430. Glucuronate transport in via proton symport Donepezil Metabolite M11, periplasmatic (DNPZ_M11t2pp)
   Donepezil Metabolite M11 [periplasm] + proton [periplasm] -> Donepezil Metabolite M11 [cytosol] + proton [cytosol]

431. Donepezil Metabolite M12 diffusion extracellular to periplasm (DNPZ_M12tex)
   Donepezil Metabolite M12 [extracellular space] <-> Donepezil Metabolite M12 [periplasm]

432. Glucuronate transport in via proton symport Donepezil Metabolite M12, periplasmatic (DNPZ_M12t2pp)
   Donepezil Metabolite M12 [periplasm] + proton [periplasm] -> Donepezil Metabolite M12 [cytosol] + proton [cytosol]

433. Donepezil Metabolite M13 diffusion extracellular to periplasm (DNPZ_M13tex)
   Donepezil Metabolite M13 [extracellular space] <-> Donepezil Metabolite M13 [periplasm]

434. Glucuronate transport in via proton symport Donepezil Metabolite M13, periplasmatic (DNPZ_M13t2pp)
   Donepezil Metabolite M13 [periplasm] + proton [periplasm] -> Donepezil Metabolite M13 [cytosol] + proton [cytosol]

435. Donepezil Metabolite M14 diffusion extracellular to periplasm (DNPZ_M14tex)
   Donepezil Metabolite M14 [extracellular space] <-> Donepezil Metabolite M14 [periplasm]

436. Glucuronate transport in via proton symport Donepezil Metabolite M14, periplasmatic (DNPZ_M14t2pp)
   Donepezil Metabolite M14 [periplasm] + proton [periplasm] -> Donepezil Metabolite M14 [cytosol] + proton [cytosol]

437. beta-glucuronidase reaction product export Donepezil Metabolite M9, periplasmatic (DNPZ_M9tepp)
   Donepezil Metabolite M9 [cytosol] -> Donepezil Metabolite M9 [periplasm]

438. Donepezil Metabolite M9 diffusion extracellular to periplasm (DNPZ_M9tex)
   Donepezil Metabolite M9 [extracellular space] <-> Donepezil Metabolite M9 [periplasm]

439. Etravarine Dihydroxylated Glucuronide diffusion extracellular to periplasm (DOH_ETR_GLCtex)
   Etravarine Dihydroxylated Glucuronide [extracellular space] <-> Etravarine Dihydroxylated Glucuronide [periplasm]

440. Glucuronate transport in via proton symport Etravarine Dihydroxylated Glucuronide, periplasmatic (DOH_ETR_GLCt2pp)
   Etravarine Dihydroxylated Glucuronide [periplasm] + proton [periplasm] -> Etravarine Dihydroxylated Glucuronide [cytosol] + proton [cytosol]

441. beta-glucuronidase reaction product export Etravarine Dihydroxylated (M4  M5  M6), periplasmatic (DOH_ETRtepp)
   Etravarine Dihydroxylated (M4, M5, M6) [cytosol] -> Etravarine Dihydroxylated (M4, M5, M6) [periplasm]

442. Etravarine Dihydroxylated (M4, M5, M6) diffusion extracellular to periplasm (DOH_ETRtex)
   Etravarine Dihydroxylated (M4, M5, M6) [extracellular space] <-> Etravarine Dihydroxylated (M4, M5, M6) [periplasm]

443. Dihydroxyvoriconazole Glucuronide diffusion extracellular to periplasm (DOH_VCZ_GLCtex)
   Dihydroxyvoriconazole Glucuronide [extracellular space] <-> Dihydroxyvoriconazole Glucuronide [periplasm]

444. Glucuronate transport in via proton symport Dihydroxyvoriconazole Glucuronide, periplasmatic (DOH_VCZ_GLCt2pp)
   Dihydroxyvoriconazole Glucuronide [periplasm] + proton [periplasm] -> Dihydroxyvoriconazole Glucuronide [cytosol] + proton [cytosol]

445. beta-glucuronidase reaction product export Dihydroxyvoriconazole, periplasmatic (DOH_VCZtepp)
   Dihydroxyvoriconazole [cytosol] -> Dihydroxyvoriconazole [periplasm]

446. Dihydroxyvoriconazole diffusion extracellular to periplasm (DOH_VCZtex)
   Dihydroxyvoriconazole [extracellular space] <-> Dihydroxyvoriconazole [periplasm]

447. 2-deoxy-D-ribose diffusion extracellular to periplasm (DRIBtex)
   2-deoxy-D-ribose [extracellular space] <-> 2-deoxy-D-ribose [periplasm]

448. Deoxyribose transport via ABC system, periplasmatic (DRIBabcpp)
   ATP [cytosol] + 2-deoxy-D-ribose [periplasm] + Water [cytosol] -> ADP [cytosol] + 2-deoxy-D-ribose [cytosol] + proton [cytosol] + hydrogenphosphate [cytosol]

449. Deoxyuridine diffusion extracellular to periplasm (DURItex)
   Deoxyuridine [extracellular space] <-> Deoxyuridine [periplasm]

450. deoxyuridine transport in via proton symport, periplasmatic (DURIt2pp)
   Deoxyuridine [periplasm] + proton [periplasm] -> Deoxyuridine [cytosol] + proton [cytosol]

451. Dextrorphan O-Glucuronide diffusion extracellular to periplasm (DXO_GLCtex)
   Dextrorphan O-Glucuronide [extracellular space] <-> Dextrorphan O-Glucuronide [periplasm]

452. Glucuronate transport in via proton symport Dextrorphan O-Glucuronide, periplasmatic (DXO_GLCt2pp)
   Dextrorphan O-Glucuronide [periplasm] + proton [periplasm] -> Dextrorphan O-Glucuronide [cytosol] + proton [cytosol]

453. beta-glucuronidase reaction product export Dextrorphan, periplasmatic (DXOtepp)
   Dextrorphan [cytosol] -> Dextrorphan [periplasm]

454. Dextrorphan diffusion extracellular to periplasm (DXOtex)
   Dextrorphan [extracellular space] <-> Dextrorphan [periplasm]

455. Efavirenz Glucuronide diffusion extracellular to periplasm (EFV_GLCtex)
   Efavirenz Glucuronide [extracellular space] <-> Efavirenz Glucuronide [periplasm]

456. Glucuronate transport in via proton symport Efavirenz Glucuronide, periplasmatic (EFV_GLCt2pp)
   Efavirenz Glucuronide [periplasm] + proton [periplasm] -> Efavirenz Glucuronide [cytosol] + proton [cytosol]

457. beta-glucuronidase reaction product export Efavirenz, periplasmatic (EFVtepp)
   Efavirenz [cytosol] -> Efavirenz [periplasm]

458. Efavirenz diffusion extracellular to periplasm (EFVtex)
   Efavirenz [extracellular space] <-> Efavirenz [periplasm]

459. Eltrombopag Glucuronide (M2) diffusion extracellular to periplasm (ELTR_GLCtex)
   Eltrombopag Glucuronide (M2) [extracellular space] <-> Eltrombopag Glucuronide (M2) [periplasm]

460. Glucuronate transport in via proton symport Eltrombopag Glucuronide (M2), periplasmatic (ELTR_GLCt2pp)
   Eltrombopag Glucuronide (M2) [periplasm] + proton [periplasm] -> Eltrombopag Glucuronide (M2) [cytosol] + proton [cytosol]

461. Eltrombopag M3 (Glucuronide Conjugate) diffusion extracellular to periplasm (ELTR_M3tex)
   Eltrombopag M3 (Glucuronide Conjugate) [extracellular space] <-> Eltrombopag M3 (Glucuronide Conjugate) [periplasm]

462. Glucuronate transport in via proton symport Eltrombopag M3 (Glucuronide Conjugate), periplasmatic (ELTR_M3t2pp)
   Eltrombopag M3 (Glucuronide Conjugate) [periplasm] + proton [periplasm] -> Eltrombopag M3 (Glucuronide Conjugate) [cytosol] + proton [cytosol]

463. Eltrombopag M4 (Glucuronide Conjugate) diffusion extracellular to periplasm (ELTR_M4tex)
   Eltrombopag M4 (Glucuronide Conjugate) [extracellular space] <-> Eltrombopag M4 (Glucuronide Conjugate) [periplasm]

464. Glucuronate transport in via proton symport Eltrombopag M4 (Glucuronide Conjugate), periplasmatic (ELTR_M4t2pp)
   Eltrombopag M4 (Glucuronide Conjugate) [periplasm] + proton [periplasm] -> Eltrombopag M4 (Glucuronide Conjugate) [cytosol] + proton [cytosol]

465. beta-glucuronidase reaction product export Eltrombopag, periplasmatic (ELTRtepp)
   Eltrombopag [cytosol] -> Eltrombopag [periplasm]

466. Eltrombopag diffusion extracellular to periplasm (ELTRtex)
   Eltrombopag [extracellular space] <-> Eltrombopag [periplasm]

467. 17beta-estradiol 3-glucosiduronic acid diffusion extracellular to periplasm (ESTRADIOLGLCtex)
   17beta-estradiol 3-glucosiduronic acid [extracellular space] <-> 17beta-estradiol 3-glucosiduronic acid [periplasm]

468. Glucuronate transport in via proton symport estradiol-17-glucuronide, periplasmatic (ESTRADIOLGLCt2ipp)
   17beta-estradiol 3-glucosiduronic acid [periplasm] + proton [periplasm] -> 17beta-estradiol 3-glucosiduronic acid [cytosol] + proton [cytosol]

469. beta-glucuronidase reaction product export estradiol, periplasmatic (ESTRADIOLtepp)
   Estradiol c [cytosol] -> Estradiol c [periplasm]

470. estradiol diffusion extracellular to periplasm (ESTRADIOLtex)
   Estradiol c [extracellular space] <-> Estradiol c [periplasm]

471. 16-Glucuronide-estriol diffusion extracellular to periplasm (ESTRIOLGLCtex)
   16-Glucuronide-estriol [extracellular space] <-> 16-Glucuronide-estriol [periplasm]

472. Glucuronate transport in via proton symport estriol-16-glucuronide, periplasmatic (ESTRIOLGLCt2pp)
   16-Glucuronide-estriol [periplasm] + proton [periplasm] -> 16-Glucuronide-estriol [cytosol] + proton [cytosol]

473. beta-glucuronidase reaction product export estriol, periplasmatic (ESTRIOLtepp)
   Estriol c [cytosol] -> Estriol c [periplasm]

474. estriol diffusion extracellular to periplasm (ESTRIOLtex)
   Estriol c [extracellular space] <-> Estriol c [periplasm]

475. estrone 3-glucosiduronic acid diffusion extracellular to periplasm (ESTRONEGLCtex)
   estrone 3-glucosiduronic acid [extracellular space] <-> estrone 3-glucosiduronic acid [periplasm]

476. Glucuronate transport in via proton symport Estrone-3-glucuronide, periplasmatic (ESTRONEGLCt2pp)
   estrone 3-glucosiduronic acid [periplasm] + proton [periplasm] -> estrone 3-glucosiduronic acid [cytosol] + proton [cytosol]

477. estrone diffusion extracellular to periplasm (ESTRONEtex)
   Estrone cytosol [extracellular space] <-> Estrone cytosol [periplasm]

478. beta-glucuronidase reaction product export estrone, periplasmatic (ESTRONEtpp)
   Estrone cytosol [cytosol] -> Estrone cytosol [periplasm]

479. etha[c] diffusion extracellular to periplasm (ETHAtex)
   Ethanolamine [extracellular space] <-> Ethanolamine [periplasm]

480. Ethanolamine transport in via proton symport, periplasmatic (ETHAt2pp)
   Ethanolamine [periplasm] + proton [periplasm] -> Ethanolamine [cytosol] + proton [cytosol]

481. ethanesulfonate diffusion extracellular to periplasm (ETHSO3tex)
   ethanesulfonate [extracellular space] <-> ethanesulfonate [periplasm]

482. ethanesulfonate transport via ABC system, periplasmatic (ETHSO3abcpp)
   ATP [cytosol] + ethanesulfonate [periplasm] + Water [cytosol] -> ADP [cytosol] + ethanesulfonate [cytosol] + proton [cytosol] + hydrogenphosphate [cytosol]

483. ethanol diffusion extracellular to periplasm (ETOHtex)
   Ethanol [extracellular space] <-> Ethanol [periplasm]

484. ethanol reversible transport via proton symport, periplasmatic (ETOHt2rpp)
   Ethanol [periplasm] + proton [periplasm] <-> Ethanol [cytosol] + proton [cytosol]

485. Ezetimibe Glucuronide diffusion extracellular to periplasm (EZTMB_GLCtex)
   Ezetimibe Glucuronide [extracellular space] <-> Ezetimibe Glucuronide [periplasm]

486. Glucuronate transport in via proton symport Ezetimibe Glucuronide, periplasmatic (EZTMB_GLCt2pp)
   Ezetimibe Glucuronide [periplasm] + proton [periplasm] -> Ezetimibe Glucuronide [cytosol] + proton [cytosol]

487. beta-glucuronidase reaction product export Ezetimibe, periplasmatic (EZTMBtepp)
   Ezetimibe [cytosol] -> Ezetimibe [periplasm]

488. Ezetimibe diffusion extracellular to periplasm (EZTMBtex)
   Ezetimibe [extracellular space] <-> Ezetimibe [periplasm]

489. formaldehyde diffusion extracellular to periplasm (FALDtex)
   formaldehyde [extracellular space] <-> formaldehyde [periplasm]

490. Free Diffusion, periplasmatic (r1421pp)
   formaldehyde [periplasm] <-> formaldehyde [cytosol]

491. 5-Fluorocytosine diffusion extracellular to periplasm (FCSNtex)
   5-Fluorocytosine [extracellular space] <-> 5-Fluorocytosine [periplasm]

492. 5-fluorocytosine transport via Faciliated Diffusion, periplasmatic (FCSNtpp)
   5-Fluorocytosine [periplasm] <-> 5-Fluorocytosine [cytosol]

493. Fe2+ diffusion extracellular to periplasm (FE2tex)
   Fe2+ [extracellular space] <-> Fe2+ [periplasm]

494. iron (II) transport via ABC system, periplasmatic (FE2abcpp)
   ATP [cytosol] + Fe2+ [periplasm] + Water [cytosol] -> ADP [cytosol] + Fe2+ [cytosol] + proton [cytosol] + hydrogenphosphate [cytosol]

495. Fe3+ diffusion extracellular to periplasm (FE3tex)
   Fe3+ [extracellular space] <-> Fe3+ [periplasm]

496. iron (III) transport via ABC system, periplasmatic (FE3abcpp), EC 3.6.3.30
   ATP [cytosol] + Fe3+ [periplasm] + Water [cytosol] -> ADP [cytosol] + Fe3+ [cytosol] + proton [cytosol] + hydrogenphosphate [cytosol]

497. iron III transport, periplasmatic (FE3t4pp)
   Fe3+ [periplasm] -> Fe3+ [cytosol]

498. Ferrichrome diffusion extracellular to periplasm (FECRMtex)
   Ferrichrome [extracellular space] <-> Ferrichrome [periplasm]

499. Ferrichrome transport via ABC module, periplasmatic (FECRMabcpp), EC 3.6.3.34
   ATP [cytosol] + Ferrichrome [periplasm] + Water [cytosol] -> ADP [cytosol] + Ferrichrome [cytosol] + proton [cytosol] + hydrogenphosphate [cytosol]

500. Folate secretion, periplasmatic (FOLtepp)
   Folate [cytosol] -> Folate [periplasm]

501. Folate diffusion extracellular to periplasm (FOLtex)
   Folate [extracellular space] <-> Folate [periplasm]

502. Formate diffusion extracellular to periplasm (FORtex)
   Formate [extracellular space] <-> Formate [periplasm]

503. formate transport in via proton symport, periplasmatic (FORt2rpp)
   Formate [periplasm] + proton [periplasm] <-> Formate [cytosol] + proton [cytosol]

504. D-Fructuronate diffusion extracellular to periplasm (FRUURtex)
   D-Fructuronate [extracellular space] <-> D-Fructuronate [periplasm]

505. D-fructuronate transport via proton symport, reversible, periplasmatic (FRUURt2rpp)
   D-Fructuronate [periplasm] + proton [periplasm] <-> D-Fructuronate [cytosol] + proton [cytosol]

506. D-Fructose diffusion extracellular to periplasm (FRUtex)
   D-Fructose [extracellular space] <-> D-Fructose [periplasm]

507. D-fructose transport via PEP:Pyr PTS, periplasmatic (FRUptspp)
   D-Fructose [periplasm] + Phosphoenolpyruvate [cytosol] -> D-Fructose 1-phosphate [cytosol] + Pyruvate [cytosol]

508. L-Fucose 1-phosphate diffusion extracellular to periplasm (FUC1P_Ltex)
   L-Fucose 1-phosphate [extracellular space] <-> L-Fucose 1-phosphate [periplasm]

509. Fucose 1-phosphate transport via phosphate antiport, periplasmatic (F1PPtpp)
   L-Fucose 1-phosphate [periplasm] + 2 hydrogenphosphate [cytosol] <-> L-Fucose 1-phosphate [cytosol] + 2 hydrogenphosphate [periplasm]

510. Fumarate diffusion extracellular to periplasm (FUMtex)
   Fumarate [extracellular space] <-> Fumarate [periplasm]

511. Fumarate transport via proton symport (2 H), periplasmatic (FUMt2_2pp)
   Fumarate [periplasm] + 2 proton [periplasm] -> Fumarate [cytosol] + 2 proton [cytosol]

512. Fumarate transport via diffusion, periplasmatic (FUMtpp)
   Fumarate [cytosol] <-> Fumarate [periplasm]

513. fumarate irreversible transport via symport, periplasmatic (FUMt2pp)
   Fumarate [periplasm] + proton [periplasm] -> Fumarate [cytosol] + proton [cytosol]

514. fluvstatin-glucuronide diffusion extracellular to periplasm (FVSGLUCtex)
   fluvstatin-glucuronide [extracellular space] <-> fluvstatin-glucuronide [periplasm]

515. Glucuronate transport in via proton symport fluvstatin-glucuronide, periplasmatic (FVSGLUCt2pp)
   fluvstatin-glucuronide [periplasm] + proton [periplasm] -> fluvstatin-glucuronide [cytosol] + proton [cytosol]

516. des-isopropyl-dihydro-fluvastatin-tetranor-glucuronide diffusion extracellular to periplasm (FVSTETGLUtex)
   des-isopropyl-dihydro-fluvastatin-tetranor-glucuronide [extracellular space] <-> des-isopropyl-dihydro-fluvastatin-tetranor-glucuronide [periplasm]

517. Glucuronate transport in via proton symport des-isopropyl-dihydro-fluvastatin-tetranor-glucuronide, periplasmatic (FVSTETGLUt2pp)
   des-isopropyl-dihydro-fluvastatin-tetranor-glucuronide [periplasm] + proton [periplasm] -> des-isopropyl-dihydro-fluvastatin-tetranor-glucuronide [cytosol] + proton [cytosol]

518. beta-glucuronidase reaction product export des-isopropyl-dihydro-fluvastatin-tetranor, periplasmatic (FVSTETtepp)
   des-isopropyl-dihydro-fluvastatin-tetranor [cytosol] -> des-isopropyl-dihydro-fluvastatin-tetranor [periplasm]

519. des-isopropyl-dihydro-fluvastatin-tetranor diffusion extracellular to periplasm (FVSTETtex)
   des-isopropyl-dihydro-fluvastatin-tetranor [extracellular space] <-> des-isopropyl-dihydro-fluvastatin-tetranor [periplasm]

520. beta-glucuronidase reaction product export fluvastatin, periplasmatic (FVStepp)
   fluvastatin [cytosol] -> fluvastatin [periplasm]

521. fluvastatin diffusion extracellular to periplasm (FVStex)
   fluvastatin [extracellular space] <-> fluvastatin [periplasm]

522. D-Glucose 6-phosphate diffusion extracellular to periplasm (G6Ptex)
   D-Glucose 6-phosphate [extracellular space] <-> D-Glucose 6-phosphate [periplasm]

523. Glucose-6-phosphate transport via phosphate antiport, periplasmatic (G6Pt6_2pp)
   D-Glucose 6-phosphate [periplasm] + 2 hydrogenphosphate [cytosol] -> D-Glucose 6-phosphate [cytosol] + 2 hydrogenphosphate [periplasm]

524. D-Galactonate diffusion extracellular to periplasm (GALCTN_Dtex)
   D-Galactonate [extracellular space] <-> D-Galactonate [periplasm]

525. D-galactonate transport via proton symport, reversible, periplasmatic (GALCTNt2rpp)
   D-Galactonate [periplasm] + proton [periplasm] <-> D-Galactonate [cytosol] + proton [cytosol]

526. D-Galactarate diffusion extracellular to periplasm (GALCT_Dtex)
   D-Galactarate [extracellular space] <-> D-Galactarate [periplasm]

527. galactarate transport in via proton symport, periplasmatic (GALACtpp)
   D-Galactarate [periplasm] + proton [periplasm] <-> D-Galactarate [cytosol] + proton [cytosol]

528. galactitol diffusion extracellular to periplasm (GALTtex)
   galactitol [extracellular space] <-> galactitol [periplasm]

529. Galactitol transport via PEP:Pyr PTS, periplasmatic (GALTptspp)
   galactitol [periplasm] + Phosphoenolpyruvate [cytosol] -> Galactitol 1-phosphate [cytosol] + Pyruvate [cytosol]

530. galacturonate transport in via proton symport, periplasmatic (GALURt2rpp)
   D-Galacturonate [cytosol] + proton [cytosol] <-> D-Galacturonate [periplasm] + proton [periplasm]

531. D-Galacturonate diffusion extracellular to periplasm (GALURtex)
   D-Galacturonate [extracellular space] <-> D-Galacturonate [periplasm]

532. D-Galactose diffusion extracellular to periplasm (GALtex)
   D-Galactose [extracellular space] <-> D-Galactose [periplasm]

533. D-galactose transport via ABC system, periplasmatic (GALabcpp), EC 3.6.3.17
   ATP [cytosol] + D-Galactose [periplasm] + Water [cytosol] -> ADP [cytosol] + D-Galactose [cytosol] + proton [cytosol] + hydrogenphosphate [cytosol]

534. Galactose Transport (Uniport), periplasmatic (GALt1rpp)
   D-Galactose [periplasm] <-> D-Galactose [cytosol]

535. D-Galactose Transport via Proton Symport, periplasmatic (GALt2_2ipp)
   D-Galactose [periplasm] + 2 proton [periplasm] -> D-Galactose [cytosol] + 2 proton [cytosol]

536. D-Glucosamine diffusion extracellular to periplasm (GAMtex)
   D-Glucosamine [extracellular space] <-> D-Glucosamine [periplasm]

537. D-glucosamine transport via PEP:Pyr PTS, periplasmatic (GAMptspp)
   D-Glucosamine [periplasm] + Phosphoenolpyruvate [cytosol] -> D-Glucosamine 6-phosphate [cytosol] + Pyruvate [cytosol]

538. gamma-butyrobetaine transport, periplasmatic (GBBTNtpp)
   gamma-butyrobetaine [cytosol] -> gamma-butyrobetaine [periplasm]

539. glucuronide-conjugate of 3-methoxy-acetaminophen diffusion extracellular to periplasm (GLC3MEACPtex)
   glucuronide-conjugate of 3-methoxy-acetaminophen [extracellular space] <-> glucuronide-conjugate of 3-methoxy-acetaminophen [periplasm]

540. Glucuronate transport in via proton symport glucuronide-conjugate of 3-methoxy-acetaminophen, periplasmatic (GLC3MEACPt2pp)
   glucuronide-conjugate of 3-methoxy-acetaminophen [periplasm] + proton [periplasm] -> glucuronide-conjugate of 3-methoxy-acetaminophen [cytosol] + proton [cytosol]

541. D-gluconate diffusion extracellular to periplasm (GLCNtex)
   D-gluconate [extracellular space] <-> D-gluconate [periplasm]

542. D-gluconate transport via proton symport, reversible, periplasmatic (GLCNt2rpp)
   D-gluconate [periplasm] + proton [periplasm] <-> D-gluconate [cytosol] + proton [cytosol]

543. D-glucarate(2-) diffusion extracellular to periplasm (GLCRtex)
   D-glucarate(2-) [extracellular space] <-> D-glucarate(2-) [periplasm]

544. glucarate transport in via proton symport, periplasmatic (GLCRt2pp)
   D-glucarate(2-) [periplasm] + proton [periplasm] <-> D-glucarate(2-) [cytosol] + proton [cytosol]

545. D-glucuronate diffusion extracellular to periplasm (GLCURtex)
   D-glucuronate [extracellular space] <-> D-glucuronate [periplasm]

546. glucuronate transport in via proton symport, periplasmatic (GLCURt2rpp)
   D-glucuronate [periplasm] + proton [periplasm] <-> D-glucuronate [cytosol] + proton [cytosol]

547. D-glucose diffusion extracellular to periplasm (GLC_Dtex)
   D-glucose [extracellular space] <-> D-glucose [periplasm]

548. D-glucose transport via ABC system, periplasmatic (GLCabcpp), EC 3.6.3.17
   ATP [cytosol] + D-glucose [periplasm] + Water [cytosol] -> ADP [cytosol] + D-glucose [cytosol] + proton [cytosol] + hydrogenphosphate [cytosol]

549. D-glucose transport via PEP:Pyr PTS, periplasmatic (GLCptspp)
   D-glucose [periplasm] + Phosphoenolpyruvate [cytosol] -> D-Glucose 6-phosphate [cytosol] + Pyruvate [cytosol]

550. L-glutamine diffusion extracellular to periplasm (GLN_Ltex)
   L-glutamine [extracellular space] <-> L-glutamine [periplasm]

551. L-glutamine transport via ABC system, periplasmatic (GLNabcpp), EC 3.6.3.21
   ATP [cytosol] + L-glutamine [periplasm] + Water [cytosol] -> ADP [cytosol] + L-glutamine [cytosol] + proton [cytosol] + hydrogenphosphate [cytosol]

552. L-glutamine reversible transport via proton symport, periplasmatic (GLNt2rpp)
   L-glutamine [periplasm] + proton [periplasm] <-> L-glutamine [cytosol] + proton [cytosol]

553. Galantamine Glucuronide diffusion extracellular to periplasm (GLTMN_GLCtex)
   Galantamine Glucuronide [extracellular space] <-> Galantamine Glucuronide [periplasm]

554. Glucuronate transport in via proton symport Galantamine Glucuronide, periplasmatic (GLTMN_GLCt2pp)
   Galantamine Glucuronide [periplasm] + proton [periplasm] -> Galantamine Glucuronide [cytosol] + proton [cytosol]

555. beta-glucuronidase reaction product export Galantamine, periplasmatic (GLTMNtepp)
   Galantamine [cytosol] -> Galantamine [periplasm]

556. Galantamine diffusion extracellular to periplasm (GLTMNtex)
   Galantamine [extracellular space] <-> Galantamine [periplasm]

557. L-glutamate diffusion extracellular to periplasm (GLU_Ltex)
   L-glutamate [extracellular space] <-> L-glutamate [periplasm]

558. L-glutamate transport via ABC system, periplasmatic (GLUabcpp), EC 3.6.3.21
   ATP [cytosol] + L-glutamate [periplasm] + Water [cytosol] -> ADP [cytosol] + L-glutamate [cytosol] + proton [cytosol] + hydrogenphosphate [cytosol]

559. L-glutamate transport in via proton symport, periplasmatic (GLUt2pp)
   L-glutamate [periplasm] + proton [periplasm] -> L-glutamate [cytosol] + proton [cytosol]

560. Major Facilitator (Mfs) Tcdb:2.A.18.6.3, periplasmatic (r1144pp)
   L-glutamate [periplasm] + Sodium [periplasm] -> L-glutamate [cytosol] + Sodium [cytosol]

561. Glycyl-L-asparagine diffusion extracellular to periplasm (GLYASNtex)
   Glycyl-L-asparagine [extracellular space] <-> Glycyl-L-asparagine [periplasm]

562. Glycyl-L-asparagine transport via ABC system, periplasmatic (GLYASNabcpp)
   ATP [cytosol] + Glycyl-L-asparagine [periplasm] + Water [cytosol] -> ADP [cytosol] + Glycyl-L-asparagine [cytosol] + proton [cytosol] + hydrogenphosphate [cytosol]

563. Glycyl-L-aspartate diffusion extracellular to periplasm (GLYASPtex)
   Glycyl-L-aspartate [extracellular space] <-> Glycyl-L-aspartate [periplasm]

564. Glycyl-L-aspartate transport via ABC system, periplasmatic (GLYASPabcpp)
   ATP [cytosol] + Glycyl-L-aspartate [periplasm] + Water [cytosol] -> ADP [cytosol] + Glycyl-L-aspartate [cytosol] + proton [cytosol] + hydrogenphosphate [cytosol]